Tropane, piperidine and pyridine alkaloid biosynthesis in Kluyveromyces lactis (strain ATCC 8585 / CBS 2359 / DSM 70799 / NBRC 1267 / NRRL Y-1140 / WM37)
Subsystem of Path2Models BMID000000140836, a genome-scale metabolic model of Kluyveromyces lactis (strain ATCC 8585 / CBS 2359 / DSM 70799 / NBRC 1267 / NRRL Y-1140 / WM37). It holds 4 reactions and 6 genes.
The model assigns no subsystems; reactions are grouped by the KEGG pathway of their KEGG reaction, so a group may be only a fragment of its pathway. Arrows are two-way because the pipeline did not curate directions.

1. L-Phenylalanine:2-oxoglutarate aminotransferase, EC 2.6.1.1, 2.6.1.24, 2.6.1.42, 2.6.1.5, 2.6.1.57, 2.6.1.58, 2.6.1.60, 2.6.1.7, 2.6.1.9
   2-oxoglutarate + L-phenylalanine <=> keto-phenylpyruvate + L-glutamate  (intracellular)
   Genes: KLLA0F10021g or KLLA0F03509g or KLLA0F13640g or KLLA0F17754g or KLLA0D11110g

2. L-phenylalanine:pyruvate aminotransferase, EC 2.6.1.58
   pyruvate + L-phenylalanine <=> keto-phenylpyruvate + L-alanine zwitterion  (intracellular)
   Genes: KLLA0D11110g or KLLA0F03509g or KLLA0F10021g or KLLA0F13640g or KLLA0F17754g

3. primary-amine oxidase, EC 1.4.3.21, 1.4.3.6
   H(+) + NH4(+) + 1-methylpyrrolinium + hydrogen peroxide <=> H(+) + N-methylputrescinium(2+) + dioxygen  (intracellular)
   Genes: KLLA0E18371g

4. primary-amine oxidase, EC 1.4.3.21
   H(+) + H2O + dioxygen + cadaverine <=> H(+) + NH4(+) + hydrogen peroxide + 5-aminopentanal  (intracellular)
   Genes: KLLA0E18371g

Genes: KLLA0F10021g, KLLA0F03509g, KLLA0F13640g, KLLA0F17754g, KLLA0D11110g, KLLA0E18371g